AGORA2 Escherichia coli P0298942 10: Purine synthesis
Organism: Escherichia coli P0298942 10
13 reactions and 12 genes.

reaction | equation | compartment | EC | gene rule | PMID
adenylsuccinate lyase | N6-(1,2-Dicarboxyethyl)-AMP <-> AMP + Fumarate | cytosol | 4.3.2.2 | ECP029894210_RS08105 | -
adenylosuccinate lyase | (S)-2-[5-Amino-1-(5-phospho-D-ribosyl)imidazole-4-carboxamido]succinate <-> 5-Amino-1-(5-Phospho-D-ribosyl)imidazole-4-carboxamide + Fumarate | cytosol | 4.3.2.2 | ECP029894210_RS08105 | -
Phosphoribosylaminoimidazolecarboxamide Formyltransferase | 10-Formyltetrahydrofolate + 5-Amino-1-(5-Phospho-D-ribosyl)imidazole-4-carboxamide <-> 5-Formamido-1-(5-phospho-D-ribosyl)imidazole-4-carboxamide + 5,6,7,8-Tetrahydrofolate | cytosol | 2.1.2.3 | 1116147.3.4757_12.peg | -
IMP Cyclohydrolase | H2O + IMP <-> 5-Formamido-1-(5-phospho-D-ribosyl)imidazole-4-carboxamide | cytosol | 2.1.2.3, 3.5.4.10 | 1116147.3.4757_12.peg | -
Glutamine Phosphoribosyldiphosphate Amidotransferase | L-glutamine + H2O + 5-Phospho-alpha-D-ribose 1-diphosphate -> L-glutamate + Diphosphate + 5-Phospho-beta-D-ribosylamine | cytosol | 2.4.2.14 | 1116147.3.2891.peg | -
phosphoribosylglycinamide synthetase | ATP + Glycine + 5-Phospho-beta-D-ribosylamine -> ADP + N1-(5-Phospho-D-ribosyl)glycinamide + H+ + phosphate | cytosol | 6.3.4.13 | 1116147.3.4756.peg | -
phosphoribosylglycinamide formyltransferase, irreversible | 10-Formyltetrahydrofolate + N1-(5-Phospho-D-ribosyl)glycinamide -> N2-Formyl-N1-(5-phospho-D-ribosyl)glycinamide + H+ + 5,6,7,8-Tetrahydrofolate | cytosol | 2.1.2.2 | 1116147.3.2373_4.peg or 1116147.3.3064_3.peg | -
Phosphoribosylformylglycinamidine Synthase | ATP + N2-Formyl-N1-(5-phospho-D-ribosyl)glycinamide + L-glutamine + H2O -> ADP + 2-(Formamido)-N1-(5-phospho-D-ribosyl)acetamidine + L-glutamate + H+ + phosphate | cytosol | 6.3.5.3 | 1116147.3.3132_5_6.peg or 1116147.3.3132_5_6.peg | -
phosphoribosylaminoimidazole synthase | ATP + 2-(Formamido)-N1-(5-phospho-D-ribosyl)acetamidine -> ADP + 5-amino-1-(5-phospho-D-ribosyl)imidazole + 2 H+ + phosphate | cytosol | 6.3.3.1 | 1116147.3.3063_8.peg | -
Phosphoribosylaminoimidazole carboxylase | 5-amino-1-(5-phospho-D-ribosyl)imidazole + ATP + Bicarbonate -> 5-amino-1-(5-phospho-D-ribosyl)imidazole-4-carboxylate + ADP + H+ + phosphate | cytosol | 4.1.1.21 | 1116147.3.967_9.peg | -
phosphoribosylaminoimidazolesuccinocarboxamide synthase | 5-amino-1-(5-phospho-D-ribosyl)imidazole-4-carboxylate + L-aspartate + ATP -> (S)-2-[5-Amino-1-(5-phospho-D-ribosyl)imidazole-4-carboxamido]succinate + ADP + H+ + phosphate | cytosol | 6.3.2.6 | 1116147.3.3038_10.peg | -
GAR transformylase-T | ATP + Formate + N1-(5-Phospho-D-ribosyl)glycinamide -> ADP + N2-Formyl-N1-(5-phospho-D-ribosyl)glycinamide + H+ + phosphate | cytosol | 2.1.2.- | ECP029894210_RS11870 | -
Insosine Kinase | ATP + Inosine -> ADP + H+ + IMP | cytosol | 2.7.1.73 | ECP029894210_RS04460 | -

Genes: ECP029894210_RS08105, 1116147.3.4757_12.peg, 1116147.3.967_9.peg, 1116147.3.2373_4.peg, 1116147.3.3064_3.peg, ECP029894210_RS11870, 1116147.3.2891.peg, ECP029894210_RS04460, 1116147.3.4756.peg, 1116147.3.3063_8.peg, 1116147.3.3038_10.peg, 1116147.3.3132_5_6.peg